Pathway: Terpenoid backbone biosynthesis - Aeromonas hydrophila subsp. hydrophila ATCC 7966
KEGG pathway aha00900
Organism: Aeromonas hydrophila subsp. hydrophila ATCC 7966 (Prokaryotes > Bacteria > other Gammaproteobacteria > Aeromonas)
Genes are placed on KEGG's reference pathway by orthology. The organism may not use every step.
Class: Metabolism > Metabolism of terpenoids and polyketides

Terpenoids, also known as isoprenoids, are a large class of natural products consisting of isoprene (C5) units. There are two biosynthetic pathways, the mevalonate pathway and the non-mevalonate pathway or the MEP/DOXP pathway, for the terpenoid building blocks: isopentenyl diphosphate (IPP) and dimethylallyl diphosphate (DMAPP). The action of prenyltransferases then generates higher-order building blocks: geranyl diphosphate (GPP), farsenyl diphosphate (FPP), and geranylgeranyl diphosphate (GGPP), which are the precursors of monoterpenoids (C10), sesquiterpenoids (C15), and diterpenoids (C20), respectively. Condensation of these building blocks gives rise to the precursors of sterols (C30) and carotenoids (C40). The MEP/DOXP pathway is absent in higher animals and fungi, but in green plants the MEP/DOXP and mevalonate pathways co-exist in separate cellular compartments. The MEP/DOXP pathway, operating in the plastids, is responsible for the formation of essential oil monoterpenes and linalyl acetate, some sesquiterpenes, diterpenes, and carotenoids and phytol. The mevalonate pathway, operating in the cytosol, gives rise to triterpenes, sterols, and most sesquiterpenes.

C5 isoprenoid biosynthesis, non-mevalonate pathway (module M00096, partly present):
(1) D-Glyceraldehyde 3-phosphate + Pyruvate <=> 1-Deoxy-D-xylulose 5-phosphate. Pyruvate + D-Glyceraldehyde 3-phosphate <=> 1-Deoxy-D-xylulose 5-phosphate + CO2 (R05636, EC 2.2.1.7). Catalysed by 1-deoxy-D-xylulose-5-phosphate synthase: dxs (AHA_3321).
(2) 1-Deoxy-D-xylulose 5-phosphate => 2-C-Methyl-D-erythritol 4-phosphate. 2-C-Methyl-D-erythritol 4-phosphate + NADP+ <=> 1-Deoxy-D-xylulose 5-phosphate + NADPH + H+ (R05688, EC 1.1.1.267). Catalysed by 1-deoxy-D-xylulose-5-phosphate reductoisomerase: dxr (AHA_1179).
(3) 2-C-Methyl-D-erythritol 4-phosphate => 4-(Cytidine 5'-diphospho)-2-C-methyl-D-erythritol. 2-C-Methyl-D-erythritol 4-phosphate + CTP <=> 4-(Cytidine 5'-diphospho)-2-C-methyl-D-erythritol + Diphosphate (R05633, EC 2.7.7.60). Catalysed by 2-C-methyl-D-erythritol 4-phosphate cytidylyltransferase: ispD (AHA_0823).
(4) 4-(Cytidine 5'-diphospho)-2-C-methyl-D-erythritol => 2-Phospho-4-(cytidine 5'-diphospho)-2-C-methyl-D-erythritol. 4-(Cytidine 5'-diphospho)-2-C-methyl-D-erythritol + ATP <=> 2-Phospho-4-(cytidine 5'-diphospho)-2-C-methyl-D-erythritol + ADP (R05634, EC 2.7.1.148). Catalysed by 4-diphosphocytidyl-2-C-methyl-D-erythritol kinase: ispE (AHA_3152).
(5) 2-Phospho-4-(cytidine 5'-diphospho)-2-C-methyl-D-erythritol => 2-C-Methyl-D-erythritol 2,4-cyclodiphosphate. 2-Phospho-4-(cytidine 5'-diphospho)-2-C-methyl-D-erythritol <=> 2-C-Methyl-D-erythritol 2,4-cyclodiphosphate + CMP (R05637, EC 4.6.1.12). Catalysed by 2-C-methyl-D-erythritol 2,4-cyclodiphosphate synthase: ispF (AHA_0824).
(6) 2-C-Methyl-D-erythritol 2,4-cyclodiphosphate => 1-Hydroxy-2-methyl-2-butenyl 4-diphosphate. 2-C-Methyl-D-erythritol 2,4-cyclodiphosphate + 2 Reduced ferredoxin <=> 1-Hydroxy-2-methyl-2-butenyl 4-diphosphate + H2O + 2 Oxidized ferredoxin (R08689, EC 1.17.7.1). Catalysed by (E)-4-hydroxy-3-methylbut-2-enyl-diphosphate synthase: ispG (AHA_1759). Alternatively: 1-Hydroxy-2-methyl-2-butenyl 4-diphosphate + H2O + Oxidized flavodoxin <=> 2-C-Methyl-D-erythritol 2,4-cyclodiphosphate + Reduced flavodoxin (R10859, EC 1.17.7.3). Catalysed by (E)-4-hydroxy-3-methylbut-2-enyl-diphosphate synthase: ispG.
(7) 1-Hydroxy-2-methyl-2-butenyl 4-diphosphate => Isopentenyl diphosphate. 1-Hydroxy-2-methyl-2-butenyl 4-diphosphate + 2 Reduced ferredoxin + 2 H+ <=> Isopentenyl diphosphate + 2 Oxidized ferredoxin + H2O (R05884, EC 1.17.7.4). Catalysed by 4-hydroxy-3-methylbut-2-en-1-yl diphosphate reductase: ispH (AHA_0685).
(8) Isopentenyl diphosphate <=> Dimethylallyl diphosphate. Reaction R01123. No gene is listed for this step.

C10-C20 isoprenoid biosynthesis, bacteria (module M00364, partly present):
(1) Dimethylallyl diphosphate + Isopentenyl diphosphate => Geranyl diphosphate. Dimethylallyl diphosphate + Isopentenyl diphosphate <=> Diphosphate + Geranyl diphosphate (R01658, EC 2.5.1.1). Catalysed by farnesyl diphosphate synthase: AHA_3320.
(2) Geranyl diphosphate + Isopentenyl diphosphate => trans,trans-Farnesyl diphosphate. Geranyl diphosphate + Isopentenyl diphosphate <=> Diphosphate + trans,trans-Farnesyl diphosphate (R02003, EC 2.5.1.10). Catalysed by farnesyl diphosphate synthase: AHA_3320.
(3) trans,trans-Farnesyl diphosphate + Isopentenyl diphosphate => Geranylgeranyl diphosphate. Reaction R02061. No gene is listed for this step.

Further reactions:
  Acetyl-CoA <=> Acetoacetyl-CoA. 2 Acetyl-CoA <=> CoA + Acetoacetyl-CoA (R00238, EC 2.3.1.9). Catalysed by acetyl-CoA C-acetyltransferase: atoB (AHA_2143).
  trans-Anhydromevalonate 5-phosphate => Isopentenyl phosphate. trans-Anhydromevalonate 5-phosphate <=> Isopentenyl phosphate + CO2 (R12895, EC 4.1.1.126). Catalysed by flavin prenyltransferase: AHA_3548.
  1-Hydroxy-2-methyl-2-butenyl 4-diphosphate => Dimethylallyl diphosphate. Dimethylallyl diphosphate + 2 Oxidized ferredoxin + H2O <=> 1-Hydroxy-2-methyl-2-butenyl 4-diphosphate + 2 Reduced ferredoxin + 2 H+ (R08210, EC 1.17.7.4). Catalysed by 4-hydroxy-3-methylbut-2-en-1-yl diphosphate reductase: ispH.
  trans,trans-Farnesyl diphosphate => di-trans,poly-cis-Undecaprenyl diphosphate. trans,trans-Farnesyl diphosphate + 8 Isopentenyl diphosphate <=> di-trans,poly-cis-Undecaprenyl diphosphate + 8 Diphosphate (R06447, EC 2.5.1.31). Catalysed by undecaprenyl diphosphate synthase: uppS (AHA_1177).
  trans,trans-Farnesyl diphosphate => all-trans-Octaprenyl diphosphate. trans,trans-Farnesyl diphosphate + 5 Isopentenyl diphosphate <=> all-trans-Octaprenyl diphosphate + 5 Diphosphate (R09248, EC 2.5.1.90). Catalysed by octaprenyl-diphosphate synthase: AHA_0929.
